Metabolite Repair in an organism or community that the file does not name
Subsystem of SRR9219909.asm1 (Gibbons-Lab/2021_microbiome_course_data), a genome-scale metabolic model of an organism or community that the file does not name. It holds 8 reactions and 2 genes.
The model file names no subsystems; reactions are grouped by the subsystem or pathway that their identifiers have in BiGG, VMH, KEGG or MetaCyc, so a group may be only a fragment of its pathway.

1. NADH hydratase (NADHHR)
   H2O + Nicotinamide adenine dinucleotide - reduced → (R)-NADHX  (cytosol)
   Genes: k141_139_106 (can also be spontaneous)

2. NADHX epimerase (NADHXE)
   Adenosine 5'-(3-{5-[(2S)-5-carbamoyl-2-hydroxy-3,4-dihydropyridin-1-yl]-5-deoxy-?-D-ribofuranosyl} dihydrogen diphosphate) ⇌ (R)-NADHX  (cytosol)
   Genes: k141_247_347

3. NADH hydratase (NADHHS)
   H2O + Nicotinamide adenine dinucleotide - reduced → Adenosine 5'-(3-{5-[(2S)-5-carbamoyl-2-hydroxy-3,4-dihydropyridin-1-yl]-5-deoxy-?-D-ribofuranosyl} dihydrogen diphosphate)  (cytosol)
   Genes: k141_139_106 (can also be spontaneous)

4. NADHX dehydratase (NADHXD)
   ADP + Adenosine 5'-(3-{5-[(2S)-5-carbamoyl-2-hydroxy-3,4-dihydropyridin-1-yl]-5-deoxy-?-D-ribofuranosyl} dihydrogen diphosphate) → AMP + H+ + Nicotinamide adenine dinucleotide - reduced + Phosphate  (cytosol)
   Genes: k141_247_347

5. NADPH hydratase (NADPHHR)
   H2O + Nicotinamide adenine dinucleotide phosphate - reduced → (R)-NADPHX  (cytosol)
   Genes: k141_139_106 (can also be spontaneous)

6. NADPHX epimerase (NADPHXE)
   (R)-NADPHX ⇌ (S)-NADPHX  (cytosol)
   Genes: k141_247_347

7. NADPHX dehydratase (NADPHXD)
   ADP + (S)-NADPHX → AMP + H+ + Nicotinamide adenine dinucleotide phosphate - reduced + Phosphate  (cytosol)
   Genes: k141_247_347

8. NADPH hydratase (NADPHHS)
   H2O + Nicotinamide adenine dinucleotide phosphate - reduced → (S)-NADPHX  (cytosol)
   Genes: k141_139_106 (can also be spontaneous)